Arginine and Proline Metabolism in Morganella morganii
Subsystem of Morganella_morganii_subsp_morganii_KT (opencobra/cobratoolbox), a genome-scale metabolic model of Morganella morganii. It holds 30 reactions and 37 genes.

1. 1-Pyrroline-4-hydroxy-2-carboxylate aminohydrolase (decyclizing) (1P4H2CBXLAH)
   Water + proton + 1-Pyrroline-4-hydroxy-2-carboxylate <-> Ammonium + 2,5-Dioxopentanoate  (cytosol)
   Genes: g.24411.CDS.1207

2. 5-deoxyadenosine nuclosidase (5DOAN)
   Water + 5-Deoxyadenosine -> 5-deoxyribose + Adenine  (cytosol)

3. acetylornithine transaminase (ACOTA), EC 2.6.1.11
   N(2)-acetyl-L-ornithine + 2-Oxoglutarate <-> L-glutamate(1-) + 2-acetamido-5-oxopentanoate  (cytosol)
   Genes: 1124991.3.peg.1553

4. glutamate 5-kinase (GLU5K), EC 2.7.2.11
   L-glutamate(1-) + ATP -> ADP + L-Glutamate 5-phosphate  (cytosol)
   Genes: 1124991.3.peg.2754

5. Glutamate-5-semialdehyde dehydrogenase, reversible (G5SDr)
   proton + Nicotinamide adenine dinucleotide phosphate - reduced + L-Glutamate 5-phosphate <-> Nicotinamide adenine dinucleotide phosphate + hydrogenphosphate + L-Glutamate 5-semialdehyde  (cytosol)
   Genes: 1124991.3.peg.2755

6. ornithine transacetylase (ORNTAC), EC 2.3.1.35
   L-glutamate(1-) + N(2)-acetyl-L-ornithine <-> N-acetyl-L-glutamate(2-) + Ornithine  (cytosol)
   Genes: 1124991.3.peg.1624

7. acetylglutamate kinase (ACGK), EC 2.7.2.8
   ATP + N-acetyl-L-glutamate(2-) -> ADP + N-acetyl-L-gamma-glutamyl phosphate(3-)  (cytosol)
   Genes: 1124991.3.peg.1622

8. putative succinylornthine synthesis (hypothetical reaction) (HYPSUCORNS)
   Ornithine + Succinate -> Water + N2-Succinyl-L-ornithine  (cytosol)

9. N-succinyl-L-ornithine transcarbamylase (SUCORNTC)
   Carbamoyl phosphate + N2-Succinyl-L-ornithine -> hydrogenphosphate + N-succinyl-L-citrulline  (cytosol)

10. N-succinyl-L-citrulline desuccinylase (spontaneous) (SUCCITRDSs)
   Water + N-succinyl-L-citrulline -> proton + L-citrulline + Succinate  (cytosol)

11. arginine decarboxylase (ARGDC), EC 4.1.1.19
   proton + L-argininium(1+) -> carbon dioxide + agmatinium(2+)  (cytosol)
   Genes: g.24411.CDS.2410 or g.24411.CDS.190

12. agmatinase (AGMT), EC 3.5.3.11
   Water + agmatinium(2+) -> Putrescine + Urea  (cytosol)
   Genes: g.24411.CDS.2529

13. urease (UREA), EC 3.5.1.5
   Water + 2 proton + Urea -> 2 Ammonium + carbon dioxide  (cytosol)
   Genes: (g.24411.CDS.2266 and g.24411.CDS.2541 and g.24411.CDS.2104) or (g.24411.CDS.2979 and g.24411.CDS.2749 and g.24411.CDS.2835 and g.24411.CDS.2958)

14. Carbamate kinase (CBMK)
   Ammonium + carbon dioxide + ATP -> 2 proton + ADP + Carbamoyl phosphate  (cytosol)
   Genes: g.24411.CDS.1756

15. N-acetylornithine carbamoyltransferase (ACOCT)
   Carbamoyl phosphate + N(2)-acetyl-L-ornithine -> hydrogenphosphate + N-Acetyl-L-citrulline  (cytosol)
   Genes: 1124991.3.peg.131

16. L-erythro-4-Hydroxyglutamate:2-oxoglutarate aminotransferase (EHGLAT), EC 2.6.1.23
   2-Oxoglutarate + erythro-4-hydroxy-L-glutamate(1-) -> L-glutamate(1-) + 4-hydroxy-2-oxoglutarate(2-)  (cytosol)
   Genes: g.24411.CDS.647 or g.24411.CDS.2483 or g.24411.CDS.61 or g.24411.CDS.2327 or g.24411.CDS.2346 or g.24411.CDS.2434 or g.24411.CDS.60

17. 2-dehydro-3-deoxy-phosphogluconate aldolase (DDPGA), EC 4.1.3.16, 4.1.3.42
   4-hydroxy-2-oxoglutarate(2-) <-> pyruvate + glyoxylate  (cytosol)
   Genes: ((g.24411.CDS.2678 or g.24411.CDS.3472) and (g.24411.CDS.3472 or g.24411.CDS.2678)) or (g.24411.CDS.2678 or g.24411.CDS.3472)

18. gamma-glutamyl-gamma aminobutyric acid dehydrogenase (GGGABADr), EC 1.2.1.-
   Water + Nicotinamide adenine dinucleotide phosphate + gamma-glutamyl-gamma-butyraldehyde <-> 2 proton + Nicotinamide adenine dinucleotide phosphate - reduced + gamma-glutamyl-gamma aminobutyric acid  (cytosol)
   Genes: g.24411.CDS.434 or g.24411.CDS.1782

19. Gamma-glutamyl-gamma aminobutyric acid dehydrogenase, NAD (GGGABARr)
   Water + Nicotinamide adenine dinucleotide + gamma-glutamyl-gamma-butyraldehyde <-> 2 proton + Nicotinamide adenine dinucleotide - reduced + gamma-glutamyl-gamma aminobutyric acid  (cytosol)
   Genes: g.24411.CDS.434 or g.24411.CDS.1782

20. methylthioadenosine nucleosidase (MTAN), EC 3.2.2.16, 3.2.2.9
   Water + 5-Methylthioadenosine -> Adenine + 5-Methylthio-D-ribose  (cytosol)
   Genes: g.24411.CDS.1602 and g.24411.CDS.1602

21. 5-methylthioribose kinase (MTRK), EC 2.7.1.100
   ATP + 5-Methylthio-D-ribose -> proton + ADP + 5-Methylthio-5-deoxy-D-ribose 1-phosphate  (cytosol)
   Genes: g.24411.CDS.2886

22. 5-methylthioribose-1-phosphate isomerase (MTRI), EC 5.3.1.23
   5-Methylthio-5-deoxy-D-ribose 1-phosphate <-> 5-Methylthio-5-deoxy-D-ribulose 1-phosphate  (cytosol)
   Genes: g.24411.CDS.2803

23. L-ProlineNADP+ 5-oxidoreductase (P5CRyr)
   Nicotinamide adenine dinucleotide phosphate + L-proline <-> 2 proton + Nicotinamide adenine dinucleotide phosphate - reduced + 1-Pyrroline-5-carboxylate  (cytosol)
   Genes: 1124991.3.peg.405

24. L-ProlineNAD+ 5-oxidoreductase (PRO1x), EC 1.5.1.2, 1.5.99.8
   Nicotinamide adenine dinucleotide + L-proline -> 2 proton + Nicotinamide adenine dinucleotide - reduced + 1-Pyrroline-5-carboxylate  (cytosol)
   Genes: g.24411.CDS.424

25. Proline dehydrogenase (PROD2), EC 1.5.-.-, 1.5.99.8
   Flavin adenine dinucleotide oxidized + L-proline -> proton + Flavin adenine dinucleotide reduced + 1-Pyrroline-5-carboxylate  (cytosol)
   Genes: g.24411.CDS.1502

26. Proline dehydrogenase (trans-4-Hydroxy-L-proline) (PROD3)
   Flavin adenine dinucleotide oxidized + trans-4-hydroxy-L-proline <-> proton + Flavin adenine dinucleotide reduced + L-1-Pyrroline-3-hydroxy-5-carboxylate  (cytosol)
   Genes: g.24411.CDS.1502

27. Glutathionylspermidine amidase (GSPMDA), EC 3.5.1.-, 3.5.1.78
   Water + Glutathionylspermidine -> Reduced glutathione + Spermidine  (cytosol)
   Genes: g.24411.CDS.2866

28. Glutathionylspermidine synthetase (GSPMDS), EC 6.3.1.8, 6.3.1.9
   ATP + Reduced glutathione + Spermidine -> proton + hydrogenphosphate + ADP + Glutathionylspermidine  (cytosol)
   Genes: g.24411.CDS.2866

29. Spermidine acetyltransferase (SPMDAT1), EC 2.3.1.57
   Acetyl-CoA + Spermidine -> proton + Coenzyme A + N(1)-acetylspermidinium(2+)  (cytosol)
   Genes: g.24411.CDS.230

30. Spermidine acetyltransferase (N8) (SPMDAT2), EC 2.3.1.57, 2.6.1.29
   Acetyl-CoA + Spermidine -> proton + Coenzyme A + N(8)-acetylspermidinium(2+)  (cytosol)
   Genes: g.24411.CDS.230